Galactose Metabolism (SMP0407550)

Organism: Acetomicrobium hydrogeniformans
Category: Metabolite Pathway / Metabolic
Propagated by homology from SMP0000841

Description:
Galactose can be synthesized through two pathways: melibiose degradation involving an alpha galactosidase and lactose degradation involving a beta galactosidase. Melibiose is first transported inside the cell through the melibiose:Li+/Na+/H+ symporter. Once inside the cell, melibiose is degraded through alpha galactosidase into an alpha-D-galactose and a beta-D-glucose. The beta-D-glucose is phosphorylated by a glucokinase to produce a beta-D-glucose-6-phosphate which can spontaneously be turned into a alpha D glucose 6 phosphate. This alpha D-glucose-6-phosphate is metabolized into a glucose -1-phosphate through a phosphoglucomutase-1. The glucose -1-phosphate is transformed into a uridine diphosphate glucose through UTP--glucose-1-phosphate uridylyltransferase. The product, uridine diphosphate glucose, can undergo a reversible reaction in which it can be turned into uridine diphosphategalactose through an UDP-glucose 4-epimerase. Galactose can also be produced by lactose degradation involving a lactose permease to uptake lactose from the environment and a beta-galactosidase to turn lactose into Beta-D-galactose. Beta-D-galactose can also be uptaken from the environment through a galactose proton symporter. Galactose is degraded through the following process: Beta-D-galactose is introduced into the cytoplasm through a galactose proton symporter, or it can be synthesized from an alpha lactose that is introduced into the cytoplasm through a lactose permease. Alpha lactose interacts with water through a beta-galactosidase resulting in a beta-D-glucose and beta-D-galactose. Beta-D-galactose is isomerized into D-galactose. D-Galactose undergoes phosphorylation through a galactokinase, hence producing galactose 1 phosphate. On the other side of the pathway, a gluose-1-phosphate (product of the interaction of alpha-D-glucose 6-phosphate with a phosphoglucomutase resulting in a alpha-D-glucose-1-phosphate, an isomer of Glucose 1-phosphate, or an isomer of Beta-D-glucose 1-phosphate) interacts with UTP and a hydrogen ion in order to produce a uridine diphosphate glucose. This is followed by the interaction of galactose-1-phosphate with an established amount of uridine diphosphate glucose through a galactose-1-phosphate uridylyltransferase, which in turn output a glucose-1-phosphate and a uridine diphosphate galactose. The glucose -1-phosphate is transformed into a uridine diphosphate glucose through UTP--glucose-1-phosphate uridylyltransferase. The product, uridine diphosphate glucose, can undergo a reversible reaction in which it can be turned into uridine diphosphategalactose through an UDP-glucose 4-epimerase, and so the cycle can keep going as long as more lactose or galactose is imported into the cell